# Nitrogen cycle - Staphylococcus aureus subsp. aureus 11819-97 (CA-MRSA)
KEGG pathway suz01310
Organism: Staphylococcus aureus subsp. aureus 11819-97 (CA-MRSA) (Prokaryotes > Bacteria > Bacilli > Staphylococcus)
The steps and any description are KEGG's general ones. This genome's genes are matched to them by orthology.
Class: Pathway map

Dissimilatory nitrate reduction, nitrate => ammonia (module M00530, partly present):
1. Nitrate => Nitrite. Nitrite + Acceptor + H2O <=> Nitrate + Reduced acceptor (R00798, EC 1.7.99.-). Catalysed by nitrate reductase / nitrite oxidoreductase, alpha subunit: MS7_2412; nitrate reductase / nitrite oxidoreductase, beta subunit: narH (MS7_2411); nitrate reductase gamma subunit: narI (MS7_2409). Alternatively: Nitrate + Hydroquinone <=> Nitrite + Quinone + H2O (R09497, EC 1.7.5.1). Catalysed by nitrate reductase / nitrite oxidoreductase, alpha subunit: MS7_2412; nitrate reductase / nitrite oxidoreductase, beta subunit: narH; nitrate reductase gamma subunit: narI.
2. Nitrite => Ammonia. Ammonia + 3 NAD+ + 2 H2O <=> Nitrite + 3 NADH + 3 H+ (R00787, EC 1.7.1.4). Catalysed by nitrite reductase [NAD(P)H] small subunit: nirD (MS7_2414); nitrite reductase [NAD(P)H] large subunit: nirB (MS7_2415).
